Methylglyoxal Metabolism in Bacillus andreraoultii
Subsystem of EMBL GEMs Bacillus andreraoultii, a genome-scale metabolic model of Bacillus andreraoultii. It holds 4 reactions and 6 genes.
The model file names no subsystems; reactions are grouped by the subsystem or pathway that their identifiers have in BiGG, VMH, KEGG or MetaCyc, so a group may be only a fragment of its pathway.

- Dihydroxyacetone phosphate => Methylglyoxal + Phosphate in the cytosol. Methylglyoxal synthase (EC 4.2.3.3), encoded by WP_033826827.1 or WP_033828562.1 (can also be spontaneous).
- H+ + Methylglyoxal + NADPH => Acetol + NADP+ in the cytosol. Aldose reductase (methylglyoxal) (EC 1.1.1.-), encoded by WP_033826829.1 or WP_033826954.1.
- Reduced glutathione + Methylglyoxal => (R)-S-Lactoylglutathione in the cytosol. Lactoylglutathione lyase (EC 4.4.1.5), encoded by WP_033826554.1.
- H2O + (R)-S-Lactoylglutathione => Reduced glutathione + H+ + D-Lactate in the cytosol. Hydroxyacylglutathione hydrolase (EC 3.1.2.6), encoded by WP_082195221.1.

Genes: WP_033826829.1, WP_033826954.1, WP_082195221.1, WP_033826554.1, WP_033826827.1, WP_033828562.1